A KEGG organism pathway
Organism: Arthrobacter sp. NyZ413 (Prokaryotes > Bacteria > Actinomycetota > Arthrobacter)
Derived from the reference map by orthology, which does not show that the pathway is active here.

[Interactions and regulation (reference wiring, genes placed by orthology)]
  The complex of fliN + ABCW42_04340 [fliM] + fliG acts indirectly on the complex of ABCW42_04320 [motA] + ABCW42_04325 [motB].
  D-Ribose activates ABCW42_02525 [rbsB]/ABCW42_08890 [rbsB]/ABCW42_20310 [rbsB].

[Genes]
  ABCW42_02525: substrate-binding domain-containing protein [K10439]
  ABCW42_08890: sugar ABC transporter substrate-binding protein [K10439]
  ABCW42_20310: substrate-binding domain-containing protein [K10439]
  fliG (ABCW42_04170): (GenBank) flagellar motor switch protein FliG [K02410]
  ABCW42_04340: flagellar motor switch protein FliM [K02416]
  fliN (ABCW42_04345): (GenBank) flagellar motor switch protein FliN [K02417]
  ABCW42_04320: MotA/TolQ/ExbB proton channel family protein [K02556]
  ABCW42_04325: flagellar motor protein MotB [K02557]

Name of this pathway: Bacterial chemotaxis - Arthrobacter sp. NyZ413
KEGG pathway artn02030
Class: Cellular Processes > Cell motility
